# Cardiolipin Biosynthesis CL(i-12:0/18:2(9Z,11Z)/i-12:0/i-12:0) (SMP0049236, PW050144)

Organism: Homo sapiens
Category: Disease

## Summary
Cardiolipin (CL) is an important component of the inner mitochondrial membrane where it constitutes about 20% of the total lipid composition. It is essential for the optimal function of numerous enzymes that are involved in mitochondrial energy metabolism. (Wikipedia) Cardiolipin biosynthesis occurs mainly in the mitochondria, but there also exists an alternative synthesis route for CDP-diacylglycerol that takes place in the endoplasmic reticulum. This second route may supplement this pathway. All membrane-localized enzymes are coloured dark green in the image. First, dihydroxyacetone phosphate (or glycerone phosphate) from glycolysis is used by the cytosolic enzyme glycerol-3-phosphate dehydrogenase [NAD(+)] to synthesize sn-glycerol 3-phosphate. Second, the mitochondrial outer membrane enzyme glycerol-3-phosphate acyltransferase esterifies an acyl-group to the sn-1 position of sn-glycerol 3-phosphate to form 1-acyl-sn-glycerol 3-phosphate (lysophosphatidic acid or LPA). Third, the enzyme 1-acyl-sn-glycerol-3-phosphate acyltransferase converts LPA into phosphatidic acid (PA or 1,2-diacyl-sn-glycerol 3-phosphate) by esterifying an acyl-group to the sn-2 position of the glycerol backbone. PA is then transferred to the inner mitochondrial membrane to continue cardiolipin synthesis. Fourth, magnesium-dependent phosphatidate cytidylyltransferase catalyzes the conversion of PA into CDP-diacylglycerol. Fifth, CDP-diacylglycerol--glycerol-3-phosphate 3-phosphatidyltransferase synthesizes phosphatidylglycerophosphate (PGP). Sixth, phosphatidylglycerophosphatase and protein-tyrosine phosphatase dephosphorylates PGP to form phosphatidylglycerol (PG). Last, cardiolipin synthase catalyzes the synthesis of cardiolipin by transferring a phosphatidyl group from a second CDP-diacylglycerol to PG. It requires a divalent metal cation cofactor. Newly synthesized cardiolipins undergo remodeling, a process carried out by the enzyme tafazzin. A mutated tafazzin gene disrupts this post-synthetic remodeling and causes Barth syndrome (BTHS), an X-linked human disease (PMID: 16973164). BTHS patients seem to lack acyl specificity and consequently, many potential cardiolipin species can exist (PMID: 16226238).

## Proteins
Phosphatidate cytidylyltransferase 2 (CDS2, O95674); Cardiolipin synthase (CRLS1, Q9UJA2); CDP-diacylglycerol--glycerol-3-phosphate 3-phosphatidyltransferase, mitochondrial (PGS1, Q32NB8); Glycerol-3-phosphate acyltransferase 1, mitochondrial (GPAM, Q9HCL2); Glycerol-3-phosphate dehydrogenase [NAD(+)], cytoplasmic (GPD1, P21695); Phosphatidylglycerophosphatase and protein-tyrosine phosphatase 1 (PTPMT1, Q8WUK0); 1-acyl-sn-glycerol-3-phosphate acyltransferase epsilon (AGPAT5, Q9NUQ2)

## Metabolites
(9Z,11Z)-Octadecadienoyl-CoA; CDP-DG(i-12:0/18:2(9Z,11Z)); CDP-DG(i-12:0/i-12:0); CL(i-12:0/18:2(9Z,11Z)/i-12:0/i-12:0); Coenzyme A; Cytidine monophosphate; Cytidine triphosphate; Dihydroxyacetone phosphate; Glycerol 3-phosphate; Hydrogen Ion; Isododecanoyl-CoA; LPA(i-12:0/0:0); NAD; NADH; PA(i-12:0/18:2(9Z,11Z)); PG(i-12:0/18:2(9Z,11Z)); PGP(i-12:0/18:2(9Z,11Z)); Phosphate; Pyrophosphate; Water

## Steps
1. NADH + Dihydroxyacetone phosphate + Hydrogen Ion => NAD + Glycerol 3-phosphate; enzyme: Glycerol-3-phosphate dehydrogenase [NAD(+)], cytoplasmic (GPD1)
2. Isododecanoyl-CoA + Glycerol 3-phosphate => Coenzyme A + LPA(i-12:0/0:0); enzyme: Glycerol-3-phosphate acyltransferase 1, mitochondrial (GPAM)
3. LPA(i-12:0/0:0) + (9Z,11Z)-Octadecadienoyl-CoA => Coenzyme A + PA(i-12:0/18:2(9Z,11Z)); enzyme: 1-acyl-sn-glycerol-3-phosphate acyltransferase epsilon (AGPAT5)
4. Cytidine triphosphate + PA(i-12:0/18:2(9Z,11Z)) => CDP-DG(i-12:0/18:2(9Z,11Z)) + Pyrophosphate; enzyme: Phosphatidate cytidylyltransferase 2 (CDS2); EC 2.7.7.41
5. CDP-DG(i-12:0/18:2(9Z,11Z)) + Glycerol 3-phosphate => Cytidine monophosphate + PGP(i-12:0/18:2(9Z,11Z)); enzyme: CDP-diacylglycerol--glycerol-3-phosphate 3-phosphatidyltransferase, mitochondrial (PGS1); EC 2.7.8.5
6. PGP(i-12:0/18:2(9Z,11Z)) + Water => PG(i-12:0/18:2(9Z,11Z)) + Phosphate; enzyme: Phosphatidylglycerophosphatase and protein-tyrosine phosphatase 1 (PTPMT1)
7. PG(i-12:0/18:2(9Z,11Z)) + CDP-DG(i-12:0/i-12:0) => Cytidine monophosphate + CL(i-12:0/18:2(9Z,11Z)/i-12:0/i-12:0); enzyme: Cardiolipin synthase (CRLS1)

## Linked pathways
Glycolysis via Dihydroxyacetone phosphate

## References
PMID 16678169, PMID 21173190, PMID 22409430, PMID 18238778, PMID 16460752, PMID 24549054, PMID 7772607, PMID 14702039, PMID 17974005